Cardiolipin Biosynthesis CL(18:1(11Z)/22:6(4Z,7Z,10Z,13Z,16Z,19Z)/22:6(4Z,7Z,10Z,13Z,16Z,19Z)/18:1(11Z)) (SMP0070780, PW071796)

Organism: Mus musculus
Category: Metabolite Pathway / Metabolic
Propagated by homology from SMP0028884

Summary
Cardiolipin (CL) is an important component of the inner mitochondrial membrane where it constitutes about 20% of the total lipid composition. It is essential for the optimal function of numerous enzymes that are involved in mitochondrial energy metabolism (Wikipedia). Cardiolipin biosynthesis occurs mainly in the mitochondria, but there also exists an alternative synthesis route for CDP-diacylglycerol that takes place in the endoplasmic reticulum. This second route may supplement this pathway. All membrane-localized enzymes are coloured dark green in the image. First, dihydroxyacetone phosphate (or glycerone phosphate) from glycolysis is used by the cytosolic enzyme glycerol-3-phosphate dehydrogenase [NAD(+)] to synthesize sn-glycerol 3-phosphate. Second, the mitochondrial outer membrane enzyme glycerol-3-phosphate acyltransferase esterifies an acyl-group to the sn-1 position of sn-glycerol 3-phosphate to form 1-acyl-sn-glycerol 3-phosphate (lysophosphatidic acid or LPA). Third, the enzyme 1-acyl-sn-glycerol-3-phosphate acyltransferase converts LPA into phosphatidic acid (PA or 1,2-diacyl-sn-glycerol 3-phosphate) by esterifying an acyl-group to the sn-2 position of the glycerol backbone. PA is then transferred to the inner mitochondrial membrane to continue cardiolipin synthesis. Fourth, magnesium-dependent phosphatidate cytidylyltransferase catalyzes the conversion of PA into CDP-diacylglycerol. Fifth, CDP-diacylglycerol--glycerol-3-phosphate 3-phosphatidyltransferase synthesizes phosphatidylglycerophosphate (PGP). Sixth, phosphatidylglycerophosphatase and protein-tyrosine phosphatase dephosphorylates PGP to form phosphatidylglycerol (PG). Last, cardiolipin synthase catalyzes the synthesis of cardiolipin by transferring a phosphatidyl group from a second CDP-diacylglycerol to PG. It requires a divalent metal cation cofactor.

Proteins
Glycerol-3-phosphate acyltransferase 1, mitochondrial (Gpam, Q61586); Phosphatidylglycerophosphatase and protein-tyrosine phosphatase 1 (Ptpmt1, Q66GT5); CDP-diacylglycerol--glycerol-3-phosphate 3-phosphatidyltransferase, mitochondrial (Pgs1, Q8BHF7); Phosphatidate cytidylyltransferase 2 (Cds2, Q99L43); 1-acyl-sn-glycerol-3-phosphate acyltransferase epsilon (Agpat5, Q9D1E8); Cardiolipin synthase (CMP-forming) (Crls1, Q80ZM8); Glycerol-3-phosphate dehydrogenase [NAD(+)], cytoplasmic (Gpd1, P13707)

Metabolites
CDP-DG(18:1(11Z)/22:6(4Z,7Z,10Z,13Z,16Z,19Z)); CDP-DG(22:6(4Z,7Z,10Z,13Z,16Z,19Z)/18:1(11Z)); CL(18:1(11Z)/22:6(4Z,7Z,10Z,13Z,16Z,19Z)/22:6(4Z,7Z,10Z,13Z,16Z,19Z)/18:1(11Z)); Coenzyme A; Cytidine monophosphate; Cytidine triphosphate; Dihydroxyacetone phosphate; Docosahexaenoyl-CoA; Glycerol 3-phosphate; Hydrogen Ion; LPA(18:1(11Z)/0:0); NAD; NADH; PA(18:1(11Z)/22:6(4Z,7Z,10Z,13Z,16Z,19Z)); PG(18:1(11Z)/22:6(4Z,7Z,10Z,13Z,16Z,19Z)); PGP(18:1(11Z)/22:6(4Z,7Z,10Z,13Z,16Z,19Z)); Phosphate; Pyrophosphate; Water; cis-Vaccenoyl-CoA

Steps
1. NADH + Dihydroxyacetone phosphate + Hydrogen Ion => NAD + Glycerol 3-phosphate; catalysed by Glycerol-3-phosphate dehydrogenase [NAD(+)], cytoplasmic (Gpd1)
2. Glycerol 3-phosphate + cis-Vaccenoyl-CoA => Coenzyme A + LPA(18:1(11Z)/0:0); catalysed by Glycerol-3-phosphate acyltransferase 1, mitochondrial (Gpam)
3. Docosahexaenoyl-CoA + LPA(18:1(11Z)/0:0) => Coenzyme A + PA(18:1(11Z)/22:6(4Z,7Z,10Z,13Z,16Z,19Z)); catalysed by 1-acyl-sn-glycerol-3-phosphate acyltransferase epsilon (Agpat5)
4. Transport: PA(18:1(11Z)/22:6(4Z,7Z,10Z,13Z,16Z,19Z)) [Mitochondrial Outer Membrane] => PA(18:1(11Z)/22:6(4Z,7Z,10Z,13Z,16Z,19Z)) [Mitochondrial Inner Membrane]
5. Cytidine triphosphate + PA(18:1(11Z)/22:6(4Z,7Z,10Z,13Z,16Z,19Z)) => CDP-DG(18:1(11Z)/22:6(4Z,7Z,10Z,13Z,16Z,19Z)) + Pyrophosphate; catalysed by Phosphatidate cytidylyltransferase 2 (Cds2); EC 2.7.7.41
6. CDP-DG(18:1(11Z)/22:6(4Z,7Z,10Z,13Z,16Z,19Z)) + Glycerol 3-phosphate => Cytidine monophosphate + PGP(18:1(11Z)/22:6(4Z,7Z,10Z,13Z,16Z,19Z)); catalysed by CDP-diacylglycerol--glycerol-3-phosphate 3-phosphatidyltransferase, mitochondrial (Pgs1); EC 2.7.8.5
7. Water + PGP(18:1(11Z)/22:6(4Z,7Z,10Z,13Z,16Z,19Z)) => Phosphate + PG(18:1(11Z)/22:6(4Z,7Z,10Z,13Z,16Z,19Z)); catalysed by Phosphatidylglycerophosphatase and protein-tyrosine phosphatase 1 (Ptpmt1)
8. CDP-DG(22:6(4Z,7Z,10Z,13Z,16Z,19Z)/18:1(11Z)) + PG(18:1(11Z)/22:6(4Z,7Z,10Z,13Z,16Z,19Z)) => Cytidine monophosphate + CL(18:1(11Z)/22:6(4Z,7Z,10Z,13Z,16Z,19Z)/22:6(4Z,7Z,10Z,13Z,16Z,19Z)/18:1(11Z)); catalysed by Cardiolipin synthase (CMP-forming) (Crls1)

Linked pathways
Glycolysis via Dihydroxyacetone phosphate

References
PMID 22409430